aerobic respiration II (cytochrome c) (yeast) in Ectocarpus
Subsystem of phaeogem Ectocarpus sp2 MALE, a genome-scale metabolic model of Ectocarpus. It holds 4 reactions and 43 genes.

- a ubiquinol [cytosol] + 2 an oxidized c-type cytochrome [extracellular] → 2 H+ [extracellular] + a ubiquinone [cytosol] + 2 a reduced c-type cytochrome [extracellular]. 1.10.2.2-RXN, encoded by (Ecto_sp2_M_contig7329_14337_1) or (Ecto_sp2_M_contig2130_5914_1) or (Ecto_sp2_M_contig15849_3786_1) or (Ecto_sp2_M_contig8061_15058_1) or (Ecto_sp2_M_contig1068_535_1) or (Ecto_sp2_M_contig1797_4739_1).
- 8 H+ [cytosol] + dioxygen [cytosol] + 4 a reduced c-type cytochrome [extracellular] → 4 H+ [extracellular] + 2 H2O [cytosol] + 4 an oxidized c-type cytochrome [extracellular]. cytochrome-c oxidase, encoded by (Ecto_sp2_M_contig3973_9872_1) or (Ecto_sp2_M_contig1068_534_1) or (Ecto_sp2_M_contig561_12259_1 and Ecto_sp2_M_contig1068_536_1) or (Ecto_sp2_M_contig8815_15798_1) or (Ecto_sp2_M_contig1068_536_1) or (Ecto_sp2_M_contig1068_534_1 and Ecto_sp2_M_contig8815_15798_1) or (Ecto_sp2_M_contig1068_532_1) or (Ecto_sp2_M_contig2490_6927_1).
- a ubiquinone + NADH + H+ → a ubiquinol + NAD+ in the cytosol. NADH dehydrogenase (ubiquinone-8 ), encoded by (Ecto_sp2_M_contig1386_2714_1) or (Ecto_sp2_M_contig7592_14606_1) or (Ecto_sp2_M_contig6968_13952_1) or (Ecto_sp2_M_contig2529_7038_1) or (Ecto_sp2_M_contig12923_2143_1) or (Ecto_sp2_M_contig2023_5536_1) or (Ecto_sp2_M_contig6974_13963_1) or (Ecto_sp2_M_contig6220_13056_1) or (Ecto_sp2_M_contig8815_15797_1) or (Ecto_sp2_M_contig153_3507_1) or (Ecto_sp2_M_contig2920_7929_1) or (Ecto_sp2_M_contig1389_2738_1) or (Ecto_sp2_M_contig1068_539_1) or (Ecto_sp2_M_contig7568_14585_1) or (Ecto_sp2_M_contig29_7872_1) or (Ecto_sp2_M_contig823_15208_1) or (Ecto_sp2_M_contig3013_8156_1) or (Ecto_sp2_M_contig5222_11711_1) or (Ecto_sp2_M_contig3931_9809_1) or (Ecto_sp2_M_contig1198_1511_1) or (Ecto_sp2_M_contig10696_548_1) or (Ecto_sp2_M_contig6413_13296_1 and Ecto_sp2_M_contig2920_7927_1) or (Ecto_sp2_M_contig1068_533_1) or (Ecto_sp2_M_contig6413_13296_1) or (Ecto_sp2_M_contig2920_7927_1) or (Ecto_sp2_M_contig8815_15799_1) or (Ecto_sp2_M_contig13982_2797_1) or (Ecto_sp2_M_contig13982_2796_1).
- succinate + a ubiquinone → a ubiquinol + fumarate in the cytosol. succinate dehydrogenase (irreversible), encoded by (Ecto_sp2_M_contig2917_7918_1) or (Ecto_sp2_M_contig386_9688_1) or (Ecto_sp2_M_contig9335_16264_1).